One subsystem of Lactobacillus sp. UMNPBX3 (Tjmoutinho/Lactobacillus), a genome-scale metabolic model of Lactobacillus sp. UMNPBX3: 101 reactions and 58 genes.
The model file names no subsystems; reactions are grouped by the subsystem or pathway that their identifiers have in BiGG, VMH, KEGG or MetaCyc, so a group may be only a fragment of its pathway.

reaction | equation | compartment | EC | gene rule | PMID
hydrogenase (ubiquinone-8: 2 protons) | 2 H+ [cytosol] + H2 [cytosol] + Ubiquinone-8 [cytosol] -> 2 H+ [extracellular] + Ubiquinol-8 [cytosol] | several | 1.18.99.1 | 2042044_._3_._peg_._1902 | -
L-methionine R-oxide transport via ABC system | H2O [cytosol] + ATP [cytosol] + L-methionine R-oxide [extracellular] -> ADP [cytosol] + Phosphate [cytosol] + H+ [cytosol] + L-methionine R-oxide [cytosol] | several | - | (2042044_._3_._peg_._2123 or 2042044_._3_._peg_._967) and 2042044_._3_._peg_._965 | -
Lead (Pb+2) ABC transporter | H2O [cytosol] + ATP [cytosol] + Pb [cytosol] -> ADP [cytosol] + Phosphate [cytosol] + H+ [cytosol] + Pb [extracellular] | several | - | 2042044_._3_._peg_._103 or 2042044_._3_._peg_._1234 or 2042044_._3_._peg_._125 or 2042044_._3_._peg_._2018 | -
glycine transport in/out via proton symport | Glycine [extracellular] + H+ [extracellular] <-> Glycine [cytosol] + H+ [cytosol] | several | 2.A.3.1.- | 2042044_._3_._peg_._30 or 2042044_._3_._peg_._451 | -
oligopeptide-transporting ATPase | H2O [cytosol] + ATP [cytosol] + L-alanylglycine [extracellular] -> ADP [cytosol] + Phosphate [cytosol] + H+ [cytosol] + L-alanylglycine [cytosol] | several | 3.6.3.23, 3.A.1.5.- | 2042044_._3_._peg_._1193 or 2042044_._3_._peg_._1191 or 2042044_._3_._peg_._1192 or 2042044_._3_._peg_._1189 | -
Dipeptide transport via ABC system (ala-thr) | H2O [cytosol] + ATP [cytosol] + ala-L-Thr-L [extracellular] -> ADP [cytosol] + Phosphate [cytosol] + H+ [cytosol] + ala-L-Thr-L [cytosol] | several | 3.A.1.5.- | 2042044_._3_._peg_._1193 or 2042044_._3_._peg_._1191 or 2042044_._3_._peg_._1192 or 2042044_._3_._peg_._1189 | -
Dipeptide transport via ABC system (ala-glu) | H2O [cytosol] + ATP [cytosol] + ala-L-glu-L [extracellular] -> ADP [cytosol] + Phosphate [cytosol] + H+ [cytosol] + ala-L-glu-L [cytosol] | several | 3.A.1.5.- | 2042044_._3_._peg_._1193 or 2042044_._3_._peg_._1191 or 2042044_._3_._peg_._1192 or 2042044_._3_._peg_._1189 | -
salicin transport via PEP:Pyr PTS | Phosphoenolpyruvate [cytosol] + Salicin [extracellular] <-> Pyruvate [cytosol] + Salicin-6P [cytosol] | several | - | 2042044_._3_._peg_._1830 or 2042044_._3_._peg_._1969 | -
D-glucosamine transport via PEP:Pyr PTS | Phosphoenolpyruvate [cytosol] + GLUM [extracellular] <-> Pyruvate [cytosol] + D-Glucosamine phosphate [cytosol] | several | - | 2042044_._3_._peg_._1830 or 2042044_._3_._peg_._1969 | -
D-fructose transport via PEP:Pyr PTS | Phosphoenolpyruvate [cytosol] + D-Fructose [extracellular] <-> Pyruvate [cytosol] + D-fructose-1-phosphate [cytosol] | several | - | 2042044_._3_._peg_._1830 or 2042044_._3_._peg_._1969 | -
mannitol transport via PEP:Pyr PTS | Phosphoenolpyruvate [cytosol] + D-Mannitol [extracellular] <-> Pyruvate [cytosol] + D-mannitol-1-phosphate [cytosol] | several | - | 2042044_._3_._peg_._1830 or 2042044_._3_._peg_._1969 | -
maltose transport via PEP:Pyr PTS | Phosphoenolpyruvate [cytosol] + Maltose [extracellular] <-> Pyruvate [cytosol] + maltose-6-phosphate [cytosol] | several | - | 2042044_._3_._peg_._1830 or 2042044_._3_._peg_._1969 | -
sucrose transport via PEP:Pyr PTS | Phosphoenolpyruvate [cytosol] + Sucrose [extracellular] <-> Pyruvate [cytosol] + 6-Phosphosucrose [cytosol] | several | - | 2042044_._3_._peg_._1830 or 2042044_._3_._peg_._1969 | -
Galactitol transport via PEP:Pyr PTS | Phosphoenolpyruvate [cytosol] + Dulcose [extracellular] <-> Pyruvate [cytosol] + Galactitol 1-phosphate [cytosol] | several | - | (2042044_._3_._peg_._1830 or 2042044_._3_._peg_._1969) and 2042044_._3_._peg_._2181 | -
N-Acetyl-D-glucosamine transport via PEP:Pyr PTS | Phosphoenolpyruvate [cytosol] + N-Acetyl-D-glucosamine [extracellular] <-> Pyruvate [cytosol] + N-Acetyl-D-glucosamine 6-phosphate [cytosol] | several | - | 2042044_._3_._peg_._1830 or 2042044_._3_._peg_._1969 | -
arbutin transport via PEP:Pyr PTS | Phosphoenolpyruvate [cytosol] + Ursin [extracellular] <-> Pyruvate [cytosol] + Arbutin-6P [cytosol] | several | - | 2042044_._3_._peg_._1830 or 2042044_._3_._peg_._1969 | -
D-sorbitol transport via PEP:Pyr PTS | Phosphoenolpyruvate [cytosol] + Sorbitol [extracellular] <-> Pyruvate [cytosol] + Sorbitol 6-phosphate [cytosol] | several | - | 2042044_._3_._peg_._1830 or 2042044_._3_._peg_._1969 | -
D-mannose transport via PEP:Pyr PTS | Phosphoenolpyruvate [cytosol] + D-Mannose [extracellular] <-> Pyruvate [cytosol] + D-mannose-6-phosphate [cytosol] | several | - | 2042044_._3_._peg_._1830 or 2042044_._3_._peg_._1969 | -
D-glucose transport via PEP:Pyr PTS | D-Glucose [extracellular] + Phosphoenolpyruvate [cytosol] <-> Pyruvate [cytosol] + D-glucose-6-phosphate [cytosol] | several | - | 2042044_._3_._peg_._1830 or 2042044_._3_._peg_._1969 | -
trehalose transport via PEP:Pyr PTS | Phosphoenolpyruvate [cytosol] + TRHL [extracellular] <-> Pyruvate [cytosol] + Trehalose 6-phosphate [cytosol] | several | - | 2042044_._3_._peg_._1830 or 2042044_._3_._peg_._1969 | -
cellobiose transport via PEP:Pyr PTS | Phosphoenolpyruvate [cytosol] + CELB [extracellular] <-> Pyruvate [cytosol] + cellobiose 6-phoshate [cytosol] | several | - | 2042044_._3_._peg_._1001 | -
Cadmium-translocating P-type ATPase | H2O [cytosol] + ATP [cytosol] + Cd2+ [cytosol] -> ADP [cytosol] + Phosphate [cytosol] + H+ [cytosol] + Cd2+ [extracellular] | several | 3.6.3.3, 3.6.3.46, 3.A.3.-.- | 2042044_._3_._peg_._103 or 2042044_._3_._peg_._1234 or 2042044_._3_._peg_._125 or 2042044_._3_._peg_._2018 | -
H2Ot5 | H2O [cytosol] -> H2O [extracellular] | several | - | - | -
Na+/glutamate symport | L-Glutamate [extracellular] + Na+ [extracellular] <-> L-Glutamate [cytosol] + Na+ [cytosol] | several | - | 2042044_._3_._peg_._876 | -
4-aminobutyrate/glutamate antiport | L-Glutamate [extracellular] + GABA [cytosol] <-> L-Glutamate [cytosol] + GABA [extracellular] | several | - | 2042044_._3_._peg_._1909 or 2042044_._3_._peg_._1910 | -
L-arabinose transport via proton symport | H+ [extracellular] + L-Arabinose [extracellular] <-> H+ [cytosol] + L-Arabinose [cytosol] | several | - | 2042044_._3_._peg_._879 | -
oligopeptide-transporting ATPase | H2O [cytosol] + ATP [cytosol] + Cys-Gly [extracellular] -> ADP [cytosol] + Phosphate [cytosol] + H+ [cytosol] + Cys-Gly [cytosol] | several | 3.6.3.23, 3.A.1.5.- | 2042044_._3_._peg_._1193 or 2042044_._3_._peg_._1191 or 2042044_._3_._peg_._1192 or 2042044_._3_._peg_._1189 | -
D-gluconate transport via proton symport, reversible | H+ [extracellular] + GLCN [extracellular] <-> H+ [cytosol] + GLCN [cytosol] | several | - | 2042044_._3_._peg_._198 | -
Ammonia transport via diffusion | NH3 [extracellular] <-> NH3 [cytosol] | several | - | 2042044_._3_._peg_._1216 | -
arginine/ornithine antiporter | L-Arginine [extracellular] + Ornithine [cytosol] <-> L-Arginine [cytosol] + Ornithine [extracellular] | several | - | 2042044_._3_._peg_._1443 or 2042044_._3_._peg_._2145 or 2042044_._3_._peg_._2146 or 2042044_._3_._peg_._692 or 2042044_._3_._peg_._952 or 2042044_._3_._peg_._953 | -
iron (II) transport via ABC system | H2O [cytosol] + ATP [cytosol] + Fe2+ [extracellular] -> ADP [cytosol] + Phosphate [cytosol] + H+ [cytosol] + Fe2+ [cytosol] | several | - | 2042044_._3_._peg_._1414 | -
oligopeptide-transporting ATPase | H2O [cytosol] + ATP [cytosol] + Gly-Met [extracellular] -> ADP [cytosol] + Phosphate [cytosol] + H+ [cytosol] + Gly-Met [cytosol] | several | 3.6.3.23, 3.A.1.5.- | 2042044_._3_._peg_._1193 or 2042044_._3_._peg_._1191 or 2042044_._3_._peg_._1192 or 2042044_._3_._peg_._1189 | -
phosphate-transporting ATPase | H2O [cytosol] + ATP [cytosol] + Phosphate [extracellular] <-> ADP [cytosol] + 2 Phosphate [cytosol] + H+ [cytosol] | several | 3.6.3.27, 3.A.1.7.-, 7.3.2.1 | 2042044_._3_._peg_._2139 and 2042044_._3_._peg_._2140 and 2042044_._3_._peg_._2141 and 2042044_._3_._peg_._2142 | -
nonpolar-amino-acid-transporting ATPase | H2O [cytosol] + ATP [cytosol] + L-Methionine [extracellular] -> ADP [cytosol] + Phosphate [cytosol] + L-Methionine [cytosol] + H+ [cytosol] | several | 3.6.3.22 | (2042044_._3_._peg_._2123 or 2042044_._3_._peg_._967) and 2042044_._3_._peg_._965 | -
cytochrome oxidase bo3 (ubiquinol-8: 2.5 protons) | 0.5 O2 [cytosol] + 2.5 H+ [cytosol] + Ubiquinol-8 [cytosol] -> H2O [cytosol] + 2.5 H+ [extracellular] + Ubiquinone-8 [cytosol] | several | - | 2042044_._3_._peg_._1901 and 2042044_._3_._peg_._1902 | -
zinc transport via ABC system | H2O [cytosol] + ATP [cytosol] + Zn2+ [extracellular] -> ADP [cytosol] + Phosphate [cytosol] + Zn2+ [cytosol] + H+ [cytosol] | several | 3.A.1.15.-, 7.2.2.s | 2042044_._3_._peg_._2073 | -
oligopeptide-transporting ATPase | H2O [cytosol] + ATP [cytosol] + ala-L-asp-L [extracellular] -> ADP [cytosol] + Phosphate [cytosol] + H+ [cytosol] + ala-L-asp-L [cytosol] | several | 3.6.3.23, 3.A.1.5.- | 2042044_._3_._peg_._1193 or 2042044_._3_._peg_._1191 or 2042044_._3_._peg_._1192 or 2042044_._3_._peg_._1189 | -
Gly-Phe ABC transporters | H2O [cytosol] + ATP [cytosol] + Gly-Phe [extracellular] -> ADP [cytosol] + Phosphate [cytosol] + H+ [cytosol] + Gly-Phe [cytosol] | several | 3.A.1.5.- | 2042044_._3_._peg_._1193 or 2042044_._3_._peg_._1191 or 2042044_._3_._peg_._1192 or 2042044_._3_._peg_._1189 | -
D-serine transport via proton symport | H+ [extracellular] + D-Serine [extracellular] <-> H+ [cytosol] + D-Serine [cytosol] | several | 2.A.3.1.- | 2042044_._3_._peg_._30 or 2042044_._3_._peg_._451 | -
SERt2 | L-Serine [extracellular] + H+ [extracellular] <-> L-Serine [cytosol] + H+ [cytosol] | several | 2.A.42.-.- | 2042044_._3_._peg_._30 or 2042044_._3_._peg_._451 | -
D-xylose transport in via proton symport | H+ [extracellular] + Xylose [extracellular] <-> H+ [cytosol] + Xylose [cytosol] | several | - | 2042044_._3_._peg_._879 | -
D-methionine transport via ABC system | H2O [cytosol] + ATP [cytosol] + D-Methionine [extracellular] -> ADP [cytosol] + Phosphate [cytosol] + H+ [cytosol] + D-Methionine [cytosol] | several | 7.4.2.j | (2042044_._3_._peg_._2123 or 2042044_._3_._peg_._967) and 2042044_._3_._peg_._965 | -
Gly-Cys ABC transporters | H2O [cytosol] + ATP [cytosol] + Gly-Cys [extracellular] -> ADP [cytosol] + Phosphate [cytosol] + H+ [cytosol] + Gly-Cys [cytosol] | several | 3.A.1.5.- | 2042044_._3_._peg_._1193 or 2042044_._3_._peg_._1191 or 2042044_._3_._peg_._1192 or 2042044_._3_._peg_._1189 | -
Xanthine ion-coupled transport | H+ [extracellular] + XAN [extracellular] <-> H+ [cytosol] + XAN [cytosol] | several | 2.A.40.-.- | 2042044_._3_._peg_._2148 | -
oligopeptide-transporting ATPase | H2O [cytosol] + ATP [cytosol] + Gly-Gln [extracellular] -> ADP [cytosol] + Phosphate [cytosol] + H+ [cytosol] + Gly-Gln [cytosol] | several | 3.6.3.23, 3.A.1.5.- | 2042044_._3_._peg_._1193 or 2042044_._3_._peg_._1191 or 2042044_._3_._peg_._1192 or 2042044_._3_._peg_._1189 | -
riboflavin transport in via proton symport | H+ [extracellular] + Riboflavin [extracellular] <-> H+ [cytosol] + Riboflavin [cytosol] | several | - | 2042044_._3_._peg_._1515 | -
D-alanine transport via proton symport | H+ [extracellular] + D-Alanine [extracellular] <-> H+ [cytosol] + D-Alanine [cytosol] | several | 2.A.3.1.- | (2042044_._3_._peg_._30 or 2042044_._3_._peg_._451) or (2042044_._3_._peg_._30 or 2042044_._3_._peg_._451) | -
D-galactose transport in via proton symport | H+ [extracellular] + Galactose [extracellular] <-> H+ [cytosol] + Galactose [cytosol] | several | - | 2042044_._3_._peg_._879 or 2042044_._3_._peg_._78 | -
Na+/malate symporter | L-Malate [extracellular] + Na+ [extracellular] <-> L-Malate [cytosol] + Na+ [cytosol] | several | - | 2042044_._3_._peg_._1046 | -
Maltose permease MAL31 | H+ [extracellular] + L-Malate [extracellular] <-> H+ [cytosol] + L-Malate [cytosol] | several | 2.A.56.-.- | 2042044_._3_._peg_._1046 | -
L-lysine reversible transport via proton symport | L-Lysine [extracellular] + H+ [extracellular] <-> L-Lysine [cytosol] + H+ [cytosol] | several | - | 2042044_._3_._peg_._929 | -
Gly-Try ABC transporters | H2O [cytosol] + ATP [cytosol] + Gly-Tyr [extracellular] -> ADP [cytosol] + Phosphate [cytosol] + H+ [cytosol] + Gly-Tyr [cytosol] | several | 3.A.1.5.- | 2042044_._3_._peg_._1193 or 2042044_._3_._peg_._1191 or 2042044_._3_._peg_._1192 or 2042044_._3_._peg_._1189 | -
ATP phosphohydrolase (ferric-ion-transporting) | H2O [cytosol] + ATP [cytosol] + fe3 [extracellular] -> ADP [cytosol] + Phosphate [cytosol] + H+ [cytosol] + fe3 [cytosol] | several | 3.6.3.30, 7.2.2.e | - | -
Proton sodium antiport | H+ [cytosol] + Na+ [extracellular] <-> H+ [extracellular] + Na+ [cytosol] | several | - | 2042044_._3_._peg_._2055 or 2042044_._3_._peg_._2188 or (2042044_._3_._peg_._2188 and 2042044_._3_._peg_._826) | -
Nitrate reductase (Menaquinol-8) | 2 H+ [cytosol] + Nitrate [cytosol] + Menaquinol 8 [cytosol] <-> H2O [cytosol] + 2 H+ [extracellular] + Nitrite [cytosol] + Menaquinone 8 [cytosol] | several | - | 2042044_._3_._peg_._360 | -
manganese transport in via proton symport | Mn2+ [extracellular] + H+ [extracellular] -> Mn2+ [cytosol] + H+ [cytosol] | several | 2.A.55.-.- | 2042044_._3_._peg_._1072 or 2042044_._3_._peg_._315 | -
cobalt transport in/out via permease (no H+) | Co2+ [cytosol] <-> Co2+ [extracellular] | several | - | 2042044_._3_._peg_._2150 | -
Nitrate reductase (Ubiquinol-8) | 2 H+ [cytosol] + Nitrate [cytosol] + Ubiquinol-8 [cytosol] -> H2O [cytosol] + 2 H+ [extracellular] + Nitrite [cytosol] + Ubiquinone-8 [cytosol] | several | 1.7.99.4 | 2042044_._3_._peg_._360 | -
L-methionine S-oxide transport via ABC system | H2O [cytosol] + ATP [cytosol] + L-Methionine S-oxide [extracellular] -> ADP [cytosol] + Phosphate [cytosol] + H+ [cytosol] + L-Methionine S-oxide [cytosol] | several | - | (2042044_._3_._peg_._2123 or 2042044_._3_._peg_._967) and 2042044_._3_._peg_._965 | -
chlorideion transport out via diffusion | Cl- [cytosol] <-> Cl- [extracellular] | several | - | 2042044_._3_._peg_._1949 | -
Transport of a-ketoglutarate, extracellular | 2-Oxoglutarate [extracellular] + H+ [extracellular] <-> 2-Oxoglutarate [cytosol] + H+ [cytosol] | several | 2.A.1.6.- | 2042044_._3_._peg_._1046 | -
Mercury (Hg+2) ABC transporter | H2O [cytosol] + ATP [cytosol] + Hg2+ [cytosol] -> ADP [cytosol] + Phosphate [cytosol] + H+ [cytosol] + Hg2+ [extracellular] | several | - | 2042044_._3_._peg_._103 or 2042044_._3_._peg_._1234 or 2042044_._3_._peg_._125 or 2042044_._3_._peg_._2018 | -
oligopeptide-transporting ATPase | H2O [cytosol] + ATP [cytosol] + Ala-Leu [extracellular] -> ADP [cytosol] + Phosphate [cytosol] + H+ [cytosol] + Ala-Leu [cytosol] | several | 3.6.3.23, 3.A.1.5.- | 2042044_._3_._peg_._1193 or 2042044_._3_._peg_._1191 or 2042044_._3_._peg_._1192 or 2042044_._3_._peg_._1189 | -
oligopeptide-transporting ATPase | H2O [cytosol] + ATP [cytosol] + gly-asp-L [extracellular] -> ADP [cytosol] + Phosphate [cytosol] + H+ [cytosol] + gly-asp-L [cytosol] | several | 3.6.3.23 | 2042044_._3_._peg_._1193 or 2042044_._3_._peg_._1191 or 2042044_._3_._peg_._1192 or 2042044_._3_._peg_._1189 | -
cytochrome oxidase bd (menaquinol-8: 2 protons) | 0.5 O2 [cytosol] + 2 H+ [cytosol] + Menaquinol 8 [cytosol] -> H2O [cytosol] + 2 H+ [extracellular] + Menaquinone 8 [cytosol] | several | - | 2042044_._3_._peg_._1902 or 2042044_._3_._peg_._1901 | -
Hypoxanthine ion-coupled transport | H+ [extracellular] + HYXN [extracellular] <-> H+ [cytosol] + HYXN [cytosol] | several | - | 2042044_._3_._peg_._1912 | -
Dipeptide transport via ABC system (gly-pro-L) | H2O [cytosol] + ATP [cytosol] + gly-pro-L [extracellular] -> ADP [cytosol] + Phosphate [cytosol] + H+ [cytosol] + gly-pro-L [cytosol] | several | 3.A.1.5.- | 2042044_._3_._peg_._1193 or 2042044_._3_._peg_._1191 or 2042044_._3_._peg_._1192 or 2042044_._3_._peg_._1189 | -
Gly-Leu ABC transporters | H2O [cytosol] + ATP [cytosol] + Gly-Leu [extracellular] -> ADP [cytosol] + Phosphate [cytosol] + H+ [cytosol] + Gly-Leu [cytosol] | several | 3.A.1.5.- | 2042044_._3_._peg_._1193 or 2042044_._3_._peg_._1191 or 2042044_._3_._peg_._1192 or 2042044_._3_._peg_._1189 | -
Biotin ABC transporter | H2O [cytosol] + ATP [cytosol] + BIOT [extracellular] -> ADP [cytosol] + Phosphate [cytosol] + H+ [cytosol] + BIOT [cytosol] | several | - | 2042044_._3_._peg_._1539 | -
O2 transport via diffusion | O2 [extracellular] <-> O2 [cytosol] | several | - | - | -
Dipeptide transport via ABC system (gly-glu) | H2O [cytosol] + ATP [cytosol] + gly-glu-L [extracellular] -> ADP [cytosol] + Phosphate [cytosol] + H+ [cytosol] + gly-glu-L [cytosol] | several | - | 2042044_._3_._peg_._1193 or 2042044_._3_._peg_._1191 or 2042044_._3_._peg_._1192 or 2042044_._3_._peg_._1189 | -
oligopeptide-transporting ATPase | H2O [cytosol] + ATP [cytosol] + Ala-Gln [extracellular] -> ADP [cytosol] + Phosphate [cytosol] + H+ [cytosol] + Ala-Gln [cytosol] | several | 3.6.3.23, 3.A.1.5.- | 2042044_._3_._peg_._1193 or 2042044_._3_._peg_._1191 or 2042044_._3_._peg_._1192 or 2042044_._3_._peg_._1189 | -
Uracil permease | H+ [extracellular] + Uracil [extracellular] <-> H+ [cytosol] + Uracil [cytosol] | several | 2.A.40.-.- | 2042044_._3_._peg_._1833 | -
ATP phosphohydrolase (polar-amino-acid-importing) | H2O [cytosol] + ATP [cytosol] + L-Glutamine [extracellular] -> ADP [cytosol] + Phosphate [cytosol] + L-Glutamine [cytosol] + H+ [cytosol] | several | 3.6.3.21, 7.4.2.1 | 2042044_._3_._peg_._28 or 2042044_._3_._peg_._918 | -
Dipeptide transport via ABC system (met-ala) | H2O [cytosol] + ATP [cytosol] + met-L-ala-L [extracellular] -> ADP [cytosol] + Phosphate [cytosol] + H+ [cytosol] + met-L-ala-L [cytosol] | several | 3.A.1.5.- | 2042044_._3_._peg_._1193 or 2042044_._3_._peg_._1191 or 2042044_._3_._peg_._1192 or 2042044_._3_._peg_._1189 | -
Dipeptide transport via ABC system (gly-asn) | H2O [cytosol] + ATP [cytosol] + gly-asn-L [extracellular] -> ADP [cytosol] + Phosphate [cytosol] + H+ [cytosol] + gly-asn-L [cytosol] | several | 3.A.1.5.- | 2042044_._3_._peg_._1193 or 2042044_._3_._peg_._1191 or 2042044_._3_._peg_._1192 or 2042044_._3_._peg_._1189 | -
Potassium uptake | K+ [extracellular] <-> K+ [cytosol] | several | 1.A.1.-.- | 2042044_._3_._peg_._1861 | -
oligopeptide-transporting ATPase | H2O [cytosol] + ATP [cytosol] + Ala-His [extracellular] -> ADP [cytosol] + Phosphate [cytosol] + H+ [cytosol] + Ala-His [cytosol] | several | 3.6.3.23, 3.A.1.5.- | 2042044_._3_._peg_._1193 or 2042044_._3_._peg_._1191 or 2042044_._3_._peg_._1192 or 2042044_._3_._peg_._1189 | -
thiamine transport via ABC system | H2O [cytosol] + ATP [cytosol] + Thiamin [extracellular] -> ADP [cytosol] + Phosphate [cytosol] + H+ [cytosol] + Thiamin [cytosol] | several | 7.6.2.p | 2042044_._3_._peg_._2190 and 2042044_._3_._peg_._2191 | -
CO2 transporter via diffusion | CO2 [extracellular] <-> CO2 [cytosol] | several | - | - | -
Octadecanoate transport via proton symport | H+ [extracellular] + ocdca [extracellular] -> H+ [cytosol] + ocdca [cytosol] | several | - | - | -
Heme transport via ABC system | H2O [cytosol] + ATP [cytosol] + Heme [extracellular] -> ADP [cytosol] + Phosphate [cytosol] + Heme [cytosol] + H+ [cytosol] | several | - | - | -
L-valine transport in via proton symport | H+ [extracellular] + L-Valine [extracellular] -> H+ [cytosol] + L-Valine [cytosol] | several | - | - | -
S-Adenosyl-L-homocysteine transporter | S-Ribosylhomocysteine [extracellular] -> S-Ribosylhomocysteine [cytosol] | several | - | - | -
Branched chain amino acid:H+ symporter (Isoleucine) | H+ [extracellular] + L-Isoleucine [extracellular] -> H+ [cytosol] + L-Isoleucine [cytosol] | several | - | - | -
spermidine transport via ABC system | H2O [cytosol] + ATP [cytosol] + Spermidine [extracellular] -> ADP [cytosol] + Phosphate [cytosol] + H+ [cytosol] + Spermidine [cytosol] | several | 3.6.3.31 | - | -
Guanosine ion-coupled transport | H+ [extracellular] + Guanosine [extracellular] -> H+ [cytosol] + Guanosine [cytosol] | several | - | - | -
Menaquinone transport | Menaquinone 7 [extracellular] -> Menaquinone 7 [cytosol] | several | - | - | -
sulfate transport in via proton symport | Sulfate [extracellular] + H+ [extracellular] -> Sulfate [cytosol] + H+ [cytosol] | several | 2.A.53.-.- | - | -
NADP transporter | NADP [extracellular] -> NADP [cytosol] | several | - | - | -
NADH dehydrogenase (demethylmenaquinone-8 & 2.8 protons) | NAD [cytosol] + 2.8 H+ [extracellular] + 2-Demethylmenaquinol 8 [cytosol] -> NADH [cytosol] + 3.8 H+ [cytosol] + 2-Demethylmenaquinone 8 [cytosol] | several | 1.6.5.3 | - | -
L-tryptophan transport in via proton symport | L-Tryptophan [extracellular] + H+ [extracellular] -> L-Tryptophan [cytosol] + H+ [cytosol] | several | 2.A.3.1.- | - | -
folate transport via proton simport | H+ [extracellular] + Folate [extracellular] -> H+ [cytosol] + Folate [cytosol] | several | - | - | -
calcium transport in/out via proton antiporter | Ca2+ [extracellular] + H+ [cytosol] -> Ca2+ [cytosol] + H+ [extracellular] | several | 2.A.19.-.- | - | -
Dephospho-CoA transporter | 2 H+ [extracellular] + Dephospho-CoA [extracellular] -> 2 H+ [cytosol] + Dephospho-CoA [cytosol] | several | - | - | -
4-Hydroxybenzoate transport via proton symport | H+ [extracellular] + 4-Hydroxybenzoate [extracellular] -> H+ [cytosol] + 4-Hydroxybenzoate [cytosol] | several | - | - | -
CoA transporter | CoA [extracellular] -> CoA [cytosol] | several | - | - | -
Copper transport via ABC system | H2O [cytosol] + ATP [cytosol] + Cu2+ [extracellular] -> ADP [cytosol] + Phosphate [cytosol] + Cu2+ [cytosol] + H+ [cytosol] | several | - | 2042044_._3_._peg_._103 or 2042044_._3_._peg_._1234 or 2042044_._3_._peg_._125 or 2042044_._3_._peg_._2018 | -
Copper-transporting ATPase | H2O [cytosol] + ATP [cytosol] + Cu2+ [cytosol] -> ADP [cytosol] + Phosphate [cytosol] + Cu2+ [extracellular] + H+ [cytosol] | several | 3.6.3.-, 3.6.3.4, 3.A.3.-.- | 2042044_._3_._peg_._103 or 2042044_._3_._peg_._1234 or 2042044_._3_._peg_._125 or 2042044_._3_._peg_._2018 | -
Mg2+-importing ATPase | H2O [cytosol] + ATP [cytosol] + Mg [extracellular] -> ADP [cytosol] + Phosphate [cytosol] + H+ [cytosol] + Mg [cytosol] | several | 3.6.3.2, 7.2.2.m | - | -
magnesium transport in/out via permease (no H+) | Mg [cytosol] <-> Mg [extracellular] | several | 1.A.35.-.- | 2042044_._3_._peg_._2150 | -

Subsystem: Transport